Pathway: Tyrosine metabolism - Neomoorella thermoacetica DSM 521
KEGG pathway mtho00350
Organism: Neomoorella thermoacetica DSM 521 (Prokaryotes > Bacteria > Clostridia > Neomoorella)
Derived from the reference map by orthology, which does not show that the pathway is active here.
Class: Metabolism > Amino acid metabolism

[Reactions]
- L-Tyrosine <=> 3-(4-Hydroxyphenyl)pyruvate. L-Tyrosine + 2-Oxoglutarate <=> 3-(4-Hydroxyphenyl)pyruvate + L-Glutamate (R00734, EC 2.6.1.1, 2.6.1.9). Catalysed by aspartate aminotransferase: MOTHE_c14800; histidinol-phosphate aminotransferase: hisC2 (MOTHE_c04550).
